AGORA2 Actinobacillus pleuropneumoniae serovar 10 str D13039: N-glycan degradation
Organism: Actinobacillus pleuropneumoniae serovar 10 str D13039
4 reactions and 5 genes.

- CMP-N-acetyl-beta-neuraminate(2-) + alpha-N-acetylneuraminosyl-(2->3)-beta-D-galactosyl-(1->4)-beta-D-glucosylceramide(1-) <-> CMP + GD3 + H+ in the cytosol. CMP-N-acetylneuraminate:alpha-N-acetylneuraminyl-2,3-beta-D-galactoside alpha-2,8-N-acetylneuraminyltransferase, encoded by APPSER10_RS04175.
- alpha-N-Acetylneuraminyl-2,3-beta-D-galactosyl-R + CMP-N-acetyl-beta-neuraminate(2-) <-> alpha-N-Acetylneuraminyl-2,8-alpha-N-acetylneuraminyl-2,3-beta-D- galactosyl-R + CMP + H+ in the cytosol. CMP-N-acetylneuraminate:alpha-N-acetylneuraminyl-2,3-beta-D-galactoside alpha-2,8-N-acetylneuraminyltransferase, encoded by APPSER10_RS04175.
- ganglioside GM1 + H2O <-> N-Acetyl-D-galactosaminyl-1,4-beta-N-acetylneuraminyl-2,3-alpha-D- galactosyl-1,4-beta-D-glucosylceramide + D-Galactose in the cytosol. D-Galactosyl-N-acetyl-D-galactosaminyl-(N-acetylneuraminyl)-D- galactosyl-D-glucosylceramide galactohydrolase, encoded by WP_005612345.1 or APPSER10_RS05050.
- D-Galactosyl-1,4-beta-D-glucosyl-R + UDP-D-galactose(2-) <-> D-Galactosyl-1,3-beta-D-galactosyl-1,4-beta-D-glucosyl-R + H+ + UDP in the cytosol. UDP-alpha-D-galactose:D-galactosyl-(1->4)-beta-D-glucosyl-R 3-beta-galactosyltransferase, encoded by APPSER10_RS00170 or WP_043995035.1.